One subsystem of AGORA2 Faecalibacterium prausnitzii M21 2, a genome-scale metabolic model of Faecalibacterium prausnitzii M21 2, version 2.01: 6 reactions and 13 genes.

1. b-galactosidase, EC 3.2.1.23
   Water + Lactose => D-Galactose + D-glucose  (cytosol)
   Genes: (g.1374.peg.2223 or g.1374.peg.1964 or g.1374.peg.1493 or g.1374.peg.524 or g.1374.peg.2761 or g.1374.peg.2127 or g.1374.peg.782 or g.1374.peg.2556) or (g.1374.peg.1493 or g.1374.peg.524 or g.1374.peg.2223 or g.1374.peg.1964 or g.1374.peg.2556 or g.1374.peg.2761 or g.1374.peg.2127 or g.1374.peg.782)

2. Galactokinase, EC 2.7.1.6
   ATP + D-Galactose => ADP + D-galactopyranose 1-phosphate + proton  (cytosol)
   Genes: g.1374.peg.897 or g.1374.peg.1359

3. Galactose-1-Phosphate Uridylyltransferase, EC 2.7.7.10, 2.7.7.64
   D-galactopyranose 1-phosphate + proton + UTP <=> Diphosphate + UDP-D-galactose(2-)  (cytosol)
   Genes: g.1374.peg.1051

4. UDPglucose 4-Epimerase, EC 5.1.3.2
   UDPglucose <=> UDP-D-galactose(2-)  (cytosol)
   Genes: g.1374.peg.711

5. UDPglucose-Hexose-1-Phosphate Uridylyltransferase, EC 2.7.7.12
   D-galactopyranose 1-phosphate + UDPglucose <=> D-Glucose 1-phosphate + UDP-D-galactose(2-)  (cytosol)

6. UTP-Glucose-1-Phosphate Uridylyltransferase, EC 2.7.7.9
   D-Glucose 1-phosphate + proton + UTP <=> Diphosphate + UDPglucose  (cytosol)
   Genes: g.1374.peg.759

Subsystem: Galactose metabolism